Pathway: Chloroalkane and chloroalkene degradation - Planococcus sp. PAMC 21323
KEGG pathway pln00625
Organism: Planococcus sp. PAMC 21323 (Prokaryotes > Bacteria > Bacilli > Planococcus)
Derived from the reference map by orthology, which does not show that the pathway is active here.
Class: Metabolism > Xenobiotics biodegradation and metabolism

Reactions
- Formaldehyde => Formate. Formaldehyde + NAD+ + H2O <=> Formate + NADH + H+ (R00604, EC 1.2.1.46). Catalysed by glutathione-independent formaldehyde dehydrogenase: Plano_2987.
- Chloroacetaldehyde => Chloroacetic acid. Chloroacetaldehyde + NAD+ + H2O <=> Chloroacetic acid + NADH + H+ (R05286, EC 1.2.1.3). Catalysed by aldehyde dehydrogenase (NAD+): Plano_0720, Plano_2072.
- Chloroacetic acid => Glycolate. Chloroacetic acid + H2O <=> Glycolate + Hydrochloric acid (R05287, EC 3.8.1.2). Catalysed by 2-haloacid dehalogenase: Plano_1032.
- trans-3-Chloro-2-propene-1-ol => trans-3-Chloroallyl aldehyde. trans-3-Chloro-2-propene-1-ol + NAD+ <=> trans-3-Chloroallyl aldehyde + NADH + H+ (R05233, EC 1.1.1.1). Catalysed by S-(hydroxymethyl)glutathione dehydrogenase / alcohol dehydrogenase: Plano_1677.
- trans-3-Chloroallyl aldehyde => trans-3-Chloroacrylic acid. trans-3-Chloroallyl aldehyde + H2O <=> trans-3-Chloroacrylic acid + 2 H+ (R05237, EC 1.2.1.3). Catalysed by aldehyde dehydrogenase (NAD+): Plano_0720, Plano_2072.
- cis-3-Chloro-2-propene-1-ol => cis-3-Chloroallyl aldehyde. cis-3-Chloro-2-propene-1-ol + NAD+ <=> cis-3-Chloroallyl aldehyde + NADH + H+ (R05234, EC 1.1.1.1). Catalysed by S-(hydroxymethyl)glutathione dehydrogenase / alcohol dehydrogenase: Plano_1677.
- cis-3-Chloroallyl aldehyde => cis-3-Chloroacrylic acid. cis-3-Chloroallyl aldehyde + H2O <=> cis-3-Chloroacrylic acid + 2 H+ (R05238, EC 1.2.1.3). Catalysed by aldehyde dehydrogenase (NAD+): Plano_0720, Plano_2072.
